1321369.3 (emmamglass/PATHGENN): Limonene and pinene degradation
Organism: Staphylococcus aureus Bmb9393
6 reactions and 10 genes.
The model file names no subsystems; reactions are grouped by the subsystem or pathway that their identifiers have in BiGG, VMH, KEGG or MetaCyc, so a group may be only a fragment of its pathway.
Gene identifiers with a prefix, such as seq:SZO_15360, appear to be sequence matches in KEGG and can belong to other species.

- (4S,7R)-4-Isopropenyl-7-methyl-2-oxo-oxepanone + H2O -> (3S)-6-Hydroxy-3-isopropenyl-heptanoate + H+ in the cytosol. 4-isopropenyl-7-methyloxepan-2-one lactonohydrolase (EC 3.1.1.83), encoded by seq:SZO_15360 or lmoi:VV02_08280 or lmoi:VV02_16325 or brev:E7T10_04630.
- Perillaldehyde + H2O + NAD <-> Perillic acid + NADH + 2 H+ in the cytosol. Aldehyde:NAD+ oxidoreductase (EC 1.2.1.3), encoded by sau:SA1924 or sar:SAR0169 or sam:MW1861.
- (+)-Limonene + NADPH + O2 + H+ -> Limonene oxide + H2O + NADP in the cytosol. limonene,NADPH:oxygen oxidoreductase (EC 1.14.13.107), encoded by mmal:CKJ54_11660 or sphd:HY78_18285 or mmar:MODMU_2453.
- Limonene + NADH + O2 + H+ -> (4S)-Limonene-1,2-epoxide + H2O + NAD in the cytosol. (S)-limonene,NADH:oxygen oxidoreductase (EC 1.14.13.107), encoded by mmal:CKJ54_11660 or sphd:HY78_18285 or mmar:MODMU_2453.
- NADH + O2 + H+ + (+)-Limonene -> H2O + NAD + Limonene oxide in the cytosol. Limonene 1,2-Monooxygenase (EC 1.14.13.107), encoded by mmal:CKJ54_11660 or sphd:HY78_18285 or mmar:MODMU_2453.
- NADPH + O2 + H+ + Limonene -> H2O + NADP + (4S)-Limonene-1,2-epoxide in the cytosol. (S)-limonene,NADPH:oxygen oxidoreductase (EC 1.14.13.107), encoded by mmal:CKJ54_11660 or sphd:HY78_18285 or mmar:MODMU_2453.

Genes: seq:SZO_15360, lmoi:VV02_08280, lmoi:VV02_16325, brev:E7T10_04630, sau:SA1924, sar:SAR0169, sam:MW1861, mmal:CKJ54_11660, sphd:HY78_18285, mmar:MODMU_2453